# Phenylalanine metabolism - Verrucomicrobia bacterium IMCC26134
KEGG pathway vba00360
Organism: Verrucomicrobia bacterium IMCC26134 (Prokaryotes > Bacteria > Verrucomicrobiota > unclassified Verrucomicrobia)
Genes are placed on KEGG's reference pathway by orthology. The organism may not use every step.
Class: Metabolism > Amino acid metabolism

Reactions
- Phenylpyruvate <=> L-Phenylalanine. L-Phenylalanine + 2-Oxoglutarate <=> Phenylpyruvate + L-Glutamate (R00694, EC 2.6.1.1, 2.6.1.9). Catalysed by aspartate aminotransferase: IMCC26134_06615; histidinol-phosphate aminotransferase: IMCC26134_01265, IMCC26134_12975.
- L-Phenylalanine => 2-Phenylacetamide. L-Phenylalanine + Oxygen <=> 2-Phenylacetamide + CO2 (R00698, EC 1.11.1.21). Catalysed by catalase-peroxidase: IMCC26134_01870.
